One subsystem of Leptolyngbya_sp.O-77 (paromita98/RECONSTRUCTION-OF-GENOME-SCALE-METABOLIC-MODEL), a genome-scale metabolic model of an organism or community that the file does not name: 4 reactions and 2 genes.

1. Isopentenyl-diphosphate delta3-delta2-isomerase, EC 5.3.3.2
   Isopentenyldiphosphate <-> DMAPP  (cytosol)
   Genes: NZ_AP017367_1_1048203_1049228

2. Dimethylallyl-diphosphate:isopentenyl-diphosphate, EC 2.5.1.1
   Isopentenyldiphosphate + DMAPP <-> PPi + H+ + Geranyldiphosphate  (cytosol)
   Genes: NZ_AP017367_1_1612841_1613728

3. Geranyl-diphosphate:isopentenyl-diphosphate geranyltrans-transferase, EC 2.5.1.10
   Isopentenyldiphosphate + Geranyldiphosphate -> PPi + H+ + Farnesyldiphosphate  (cytosol)
   Genes: NZ_AP017367_1_1612841_1613728

4. Isopentenyl phosphate isomerase, EC 5.3.3.2
   Isopentenyl phosphate <-> DMAP  (cytosol)
   Genes: NZ_AP017367_1_1048203_1049228

Genes: NZ_AP017367_1_1048203_1049228, NZ_AP017367_1_1612841_1613728

Subsystem: all-trans-farnesol biosynthesis